Cardiolipin Biosynthesis CL(i-13:0/i-19:0/i-16:0/i-24:0) (SMP0059376, PW060315)

Organism: Homo sapiens
Category: Disease

Description:
Cardiolipin (CL) is an important component of the inner mitochondrial membrane where it constitutes about 20% of the total lipid composition. It is essential for the optimal function of numerous enzymes that are involved in mitochondrial energy metabolism. (Wikipedia) Cardiolipin biosynthesis occurs mainly in the mitochondria, but there also exists an alternative synthesis route for CDP-diacylglycerol that takes place in the endoplasmic reticulum. This second route may supplement this pathway. All membrane-localized enzymes are coloured dark green in the image. First, dihydroxyacetone phosphate (or glycerone phosphate) from glycolysis is used by the cytosolic enzyme glycerol-3-phosphate dehydrogenase [NAD(+)] to synthesize sn-glycerol 3-phosphate. Second, the mitochondrial outer membrane enzyme glycerol-3-phosphate acyltransferase esterifies an acyl-group to the sn-1 position of sn-glycerol 3-phosphate to form 1-acyl-sn-glycerol 3-phosphate (lysophosphatidic acid or LPA). Third, the enzyme 1-acyl-sn-glycerol-3-phosphate acyltransferase converts LPA into phosphatidic acid (PA or 1,2-diacyl-sn-glycerol 3-phosphate) by esterifying an acyl-group to the sn-2 position of the glycerol backbone. PA is then transferred to the inner mitochondrial membrane to continue cardiolipin synthesis. Fourth, magnesium-dependent phosphatidate cytidylyltransferase catalyzes the conversion of PA into CDP-diacylglycerol. Fifth, CDP-diacylglycerol--glycerol-3-phosphate 3-phosphatidyltransferase synthesizes phosphatidylglycerophosphate (PGP). Sixth, phosphatidylglycerophosphatase and protein-tyrosine phosphatase dephosphorylates PGP to form phosphatidylglycerol (PG). Last, cardiolipin synthase catalyzes the synthesis of cardiolipin by transferring a phosphatidyl group from a second CDP-diacylglycerol to PG. It requires a divalent metal cation cofactor. Newly synthesized cardiolipins undergo remodeling, a process carried out by the enzyme tafazzin. A mutated tafazzin gene disrupts this post-synthetic remodeling and causes Barth syndrome (BTHS), an X-linked human disease (PMID: 16973164). BTHS patients seem to lack acyl specificity and consequently, many potential cardiolipin species can exist (PMID: 16226238).

Reactions:
1. NADH + Dihydroxyacetone phosphate + Hydrogen Ion => NAD + Glycerol 3-phosphate; catalyst: Glycerol-3-phosphate dehydrogenase [NAD(+)], cytoplasmic (GPD1)
2. Isotridecanoyl-CoA + Glycerol 3-phosphate => Coenzyme A + LPA(i-13:0/0:0); catalyst: Glycerol-3-phosphate acyltransferase 1, mitochondrial (GPAM)
3. LPA(i-13:0/0:0) + Isononadecanoyl-CoA => Coenzyme A + PA(i-13:0/i-19:0); catalyst: 1-acyl-sn-glycerol-3-phosphate acyltransferase epsilon (AGPAT5)
4. Cytidine triphosphate + PA(i-13:0/i-19:0) => CDP-DG(i-13:0/i-19:0) + Pyrophosphate; catalyst: Phosphatidate cytidylyltransferase 2 (CDS2); EC 2.7.7.41
5. CDP-DG(i-13:0/i-19:0) + Glycerol 3-phosphate => PGP(i-13:0/i-19:0) + Cytidine monophosphate; catalyst: CDP-diacylglycerol--glycerol-3-phosphate 3-phosphatidyltransferase, mitochondrial (PGS1); EC 2.7.8.5
6. PGP(i-13:0/i-19:0) + Water => PG(i-13:0/i-19:0) + Phosphate; catalyst: Phosphatidylglycerophosphatase and protein-tyrosine phosphatase 1 (PTPMT1)
7. CDP-DG(i-16:0/i-24:0) + PG(i-13:0/i-19:0) => Cytidine monophosphate + CL(i-13:0/i-19:0/i-16:0/i-24:0); catalyst: Cardiolipin synthase (CRLS1)

Linked pathways:
Glycolysis via Dihydroxyacetone phosphate

Proteins:
Phosphatidate cytidylyltransferase 2 (CDS2, O95674); Cardiolipin synthase (CRLS1, Q9UJA2); CDP-diacylglycerol--glycerol-3-phosphate 3-phosphatidyltransferase, mitochondrial (PGS1, Q32NB8); Glycerol-3-phosphate acyltransferase 1, mitochondrial (GPAM, Q9HCL2); Glycerol-3-phosphate dehydrogenase [NAD(+)], cytoplasmic (GPD1, P21695); Phosphatidylglycerophosphatase and protein-tyrosine phosphatase 1 (PTPMT1, Q8WUK0); 1-acyl-sn-glycerol-3-phosphate acyltransferase epsilon (AGPAT5, Q9NUQ2)

Metabolites:
CDP-DG(i-13:0/i-19:0); CDP-DG(i-16:0/i-24:0); CL(i-13:0/i-19:0/i-16:0/i-24:0); Coenzyme A; Cytidine monophosphate; Cytidine triphosphate; Dihydroxyacetone phosphate; Glycerol 3-phosphate; Hydrogen Ion; Isononadecanoyl-CoA; Isotridecanoyl-CoA; LPA(i-13:0/0:0); NAD; NADH; PA(i-13:0/i-19:0); PG(i-13:0/i-19:0); PGP(i-13:0/i-19:0); Phosphate; Pyrophosphate; Water

References:
PMID 16678169, PMID 21173190, PMID 22409430, PMID 18238778, PMID 16460752, PMID 24549054, PMID 7772607, PMID 14702039, PMID 17974005